One subsystem of GCF_042847175.1 (pascalaldo/bigg_models_data), a genome-scale metabolic model of an organism or community that the file does not name: 12 reactions.
The model file names no subsystems; reactions are grouped by the subsystem or pathway that their identifiers have in BiGG, VMH, KEGG or MetaCyc, so a group may be only a fragment of its pathway.

1. Co transport via diffusion (extracellular to periplasm)
   Carbon monoxide [extracellular space] <-> Carbon monoxide [periplasm]
   Genes: none (spontaneous)
   MetaNetX MNXR96863

Boundary reactions, extracellular space, both ways: (2R,4S)-2-methyl-2,3,3,4-tetrahydroxytetrahydrofuran; Beta alanylL alanine; Beta alanyl beta alanine; Beta alanylL glycine; Beta alanylL leucine; Beta Alaninamide; L-Carnosine; Guanine.

Boundary reactions, periplasm, both ways: FMN C17H19N4O9P; 3 hydroxydecanoic acid; 3 Hydroxy 4Z decenic acid.

Subsystem: Transport, Outer Membrane